Pathway: Cationic antimicrobial peptide (CAMP) resistance - Limosilactobacillus fermentum CECT 5716
KEGG pathway lfr01503
Organism: Limosilactobacillus fermentum CECT 5716 (Prokaryotes > Bacteria > Bacilli > Limosilactobacillus)
The steps and any description are KEGG's general ones. This genome's genes are matched to them by orthology.
Class: Human Diseases > Drug resistance: antimicrobial

[Interactions and regulation (reference wiring, genes placed by orthology)]
- LC40_0044 [dltD] binds LC40_0045 [dltB].

[Genes]
- LC40_0013: S1 family peptidase [K04771; EC 3.4.21.107]
- LC40_0046: D-alanine--poly(Phosphoribitol) ligase [K03367; EC 6.1.1.13]
- LC40_0045: D-alanyl transfer protein [K03739]
- LC40_0044: D-alanine transfer protein DltD [K03740]
- LC40_0986: Protein of hypothetical function DUF470 [K14205; EC 2.3.2.3]
